Paenibacillus_graminis_C4D1M (opencobra/cobratoolbox): CoA synthesis
Organism: Paenibacillus graminis
11 reactions and 15 genes.

- apoprotein + CoA → acyl carrier protein + H+ + adenosine 3,5-bismonophosphate(4-) in the cytosol. acyl-carrier protein synthase (EC 2.7.8.7), encoded by g.1267.peg.4005.
- 2-Dehydropantoate ⇌ 3-methyl-2-oxobutanoate + formaldehyde in the cytosol. 2 dehydropantoate formaldehyde lyase 3 methyl 2 oxobutanoate forming, encoded by g.1267.peg.2586.
- 3-methyl-2-oxobutanoate + H2O + 5,10-Methylenetetrahydrofolate → 2-Dehydropantoate + 5,6,7,8-Tetrahydrofolate in the cytosol. 3-methyl-2-oxobutanoate hydroxymethyltransferase (EC 2.1.2.11), encoded by g.1267.peg.360 or g.1267.peg.2586.
- 2-Dehydropantoate + H+ + NADPH ⇌ NADP+ + (R)-Pantoate in the cytosol. 2 dehydropantoate 2 reductase, encoded by (g.1267.peg.176 or g.1267.peg.1248) or (g.1267.peg.3155 or g.1267.peg.3976 or g.1267.peg.1977 or g.1267.peg.2494) or (g.1267.peg.3155 or g.1267.peg.3976 or g.1267.peg.1977 or g.1267.peg.2494).
- beta-alanine + ATP + (R)-Pantoate → AMP + H+ + (R)-Pantothenate + Diphosphate in the cytosol. pantothenate synthase (EC 6.3.2.1), encoded by g.1267.peg.1861.
- ATP + (R)-Pantothenate → D-4-Phosphopantothenate + ADP + H+ in the cytosol. Pantothenate Kinase (EC 2.7.1.33), encoded by g.1267.peg.321.
- D-4-Phosphopantothenate + ATP + L-cysteine → N-((R)-4-Phosphopantothenoyl)-L-cysteine + AMP + H+ + Diphosphate in the cytosol. Phosphopantothenate-Cysteine Ligase (EC 6.3.2, 6.3.2.5), encoded by g.1267.peg.2356.
- N-((R)-4-Phosphopantothenoyl)-L-cysteine + H+ → CO2 + Pantetheine 4-phosphate in the cytosol. Phosphopantothenoylcysteine Decarboxylase (EC 4.1.1.36), encoded by (g.1267.peg.2356 and g.1267.peg.2356) or g.1267.peg.220.
- ATP + H+ + Pantetheine 4-phosphate → Dephospho-CoA + Diphosphate in the cytosol. Phosphopantetheine Adenylyltransferase (Ec 2.7.7.3), encoded by g.1267.peg.872.
- ATP + Dephospho-CoA → ADP + CoA + H+ in the cytosol. Dephospho Coenzyme A Kinase (EC 2.7.1.24), encoded by g.1267.peg.4350.
- D-4-Phosphopantothenate + CTP + L-cysteine → N-((R)-4-Phosphopantothenoyl)-L-cysteine + CMP + H+ + Diphosphate in the cytosol. (R)-4-Phosphopantothenate:L-Cysteine Ligase Ec:6.3.2.5, encoded by g.1267.peg.2356.